Pathway: Microbial metabolism in diverse environments - Roseateles amylovorans (part 1 of 2)
KEGG pathway roi01120
Organism: Roseateles amylovorans (Prokaryotes > Bacteria > Betaproteobacteria > Roseateles)
Genes are placed on KEGG's reference pathway by orthology. The organism may not use every step.
Only part of this genome's gene assignments is listed here.
Class: Pathway map

[Pentose phosphate pathway, non-oxidative phase, fructose-6P => ribose-5P (module M00007, complete in this genome)]
1. D-Fructose 6-phosphate + D-Glyceraldehyde 3-phosphate <=> D-Erythrose 4-phosphate + D-Xylulose 5-phosphate (R01067, EC 2.2.1.1). Catalysed by transketolase: tkt (N4261_24265).
2. D-Erythrose 4-phosphate + D-Fructose 6-phosphate <=> Sedoheptulose 7-phosphate + D-Glyceraldehyde 3-phosphate. Sedoheptulose 7-phosphate + D-Glyceraldehyde 3-phosphate <=> D-Erythrose 4-phosphate + D-Fructose 6-phosphate (R08575, EC 2.2.1.2). Catalysed by transaldolase: tal (N4261_22815).
3. Sedoheptulose 7-phosphate + D-Glyceraldehyde 3-phosphate <=> D-Ribose 5-phosphate + D-Xylulose 5-phosphate (R01641, EC 2.2.1.1). Catalysed by transketolase: tkt.
4. D-Xylulose 5-phosphate <=> D-Ribulose 5-phosphate. D-Ribulose 5-phosphate <=> D-Xylulose 5-phosphate (R01529, EC 5.1.3.1). Catalysed by ribulose-phosphate 3-epimerase: rpe (N4261_02785).
5. D-Ribulose 5-phosphate <=> D-Ribose 5-phosphate. D-Ribose 5-phosphate <=> D-Ribulose 5-phosphate (R01056, EC 5.3.1.6). Catalysed by ribose 5-phosphate isomerase A: rpiA (N4261_16325).

[Assimilatory sulfate reduction, sulfate => H2S (module M00176, complete in this genome)]
1. Sulfate <=> Adenylyl sulfate. ATP + Sulfate <=> Diphosphate + Adenylyl sulfate (R00529, EC 2.7.7.4). Catalysed by sulfate adenylyltransferase subunit 1: N4261_05910; sulfate adenylyltransferase subunit 2: cysD (N4261_05915).
2. Adenylyl sulfate <=> 3'-Phosphoadenylyl sulfate. ATP + Adenylyl sulfate <=> ADP + 3'-Phosphoadenylyl sulfate (R00509, EC 2.7.1.25). Catalysed by adenylylsulfate kinase: cysC (N4261_18105).
3. 3'-Phosphoadenylyl sulfate <=> Sulfite. Thioredoxin + 3'-Phosphoadenylyl sulfate <=> Thioredoxin disulfide + Sulfite + Adenosine 3',5'-bisphosphate (R02021, EC 1.8.4.8). Catalysed by phosphoadenosine phosphosulfate reductase: N4261_05920.
4. Sulfite <=> Hydrogen sulfide. Hydrogen sulfide + 3 NADP+ + 3 H2O <=> Sulfite + 3 NADPH + 3 H+ (R00858, EC 1.8.1.2). Catalysed by sulfite reductase (NADPH) flavoprotein alpha-component: N4261_25020; sulfite reductase (NADPH) hemoprotein beta-component: N4261_05930.

[Phosphate acetyltransferase-acetate kinase pathway, acetyl-CoA => acetate (module M00579, complete in this genome)]
1. Acetyl-CoA <=> Acetyl phosphate. Acetyl-CoA + Orthophosphate <=> CoA + Acetyl phosphate (R00230, EC 2.3.1.8). Catalysed by phosphate acetyltransferase: N4261_00755.
2. Acetyl phosphate <=> Acetate. ATP + Acetate <=> ADP + Acetyl phosphate (R00315, EC 2.7.2.1). Catalysed by acetate kinase: N4261_00750.

[CAM (Crassulacean acid metabolism), dark (module M00168, complete in this genome)]
1. Phosphoenolpyruvate + CO2 <=> Oxaloacetate. Orthophosphate + Oxaloacetate <=> H2O + Phosphoenolpyruvate + CO2 (R00345, EC 4.1.1.31). Catalysed by phosphoenolpyruvate carboxylase: ppc (N4261_18400).
2. Oxaloacetate <=> (S)-Malate. (S)-Malate + NAD+ <=> Oxaloacetate + NADH + H+ (R00342, EC 1.1.1.37). Catalysed by malate dehydrogenase: N4261_10075.

[Reductive pentose phosphate cycle (Calvin cycle) (module M00165, partly present)]
1. CO2 + D-Ribulose 1,5-bisphosphate <=> 3-Phospho-D-glycerate. Reaction R00024.
2. 3-Phospho-D-glycerate <=> 3-Phospho-D-glyceroyl phosphate. ATP + 3-Phospho-D-glycerate <=> ADP + 3-Phospho-D-glyceroyl phosphate (R01512, EC 2.7.2.3). Catalysed by phosphoglycerate kinase: N4261_03335.
3. 3-Phospho-D-glyceroyl phosphate <=> D-Glyceraldehyde 3-phosphate. D-Glyceraldehyde 3-phosphate + Orthophosphate + NAD+ <=> 3-Phospho-D-glyceroyl phosphate + NADH + H+ (R01061, EC 1.2.1.12). Catalysed by glyceraldehyde 3-phosphate dehydrogenase (phosphorylating): gap (N4261_24275).
4. D-Glyceraldehyde 3-phosphate <=> Glycerone phosphate (R01015, EC 5.3.1.1). Catalysed by triosephosphate isomerase (TIM): tpiA (N4261_14735).
5. D-Glyceraldehyde 3-phosphate + Glycerone phosphate <=> D-Fructose 1,6-bisphosphate. D-Fructose 1,6-bisphosphate <=> Glycerone phosphate + D-Glyceraldehyde 3-phosphate (R01068, EC 4.1.2.13). Catalysed by fructose-bisphosphate aldolase, class I: N4261_13455; fructose-bisphosphate aldolase, class II: fba (N4261_03355).
6. D-Fructose 1,6-bisphosphate <=> D-Fructose 6-phosphate. D-Fructose 1,6-bisphosphate + H2O <=> D-Fructose 6-phosphate + Orthophosphate (R00762, EC 3.1.3.11). Catalysed by fructose-1,6-bisphosphatase I: N4261_06800.
7. D-Fructose 6-phosphate + D-Glyceraldehyde 3-phosphate <=> D-Erythrose 4-phosphate + D-Xylulose 5-phosphate. Reaction R01067 (tkt), as in step 1 of module M00007.
8. D-Erythrose 4-phosphate + Glycerone phosphate <=> Sedoheptulose 1,7-bisphosphate. Sedoheptulose 1,7-bisphosphate <=> Glycerone phosphate + D-Erythrose 4-phosphate (R01829, EC 4.1.2.13). Catalysed by fructose-bisphosphate aldolase, class I: N4261_13455; fructose-bisphosphate aldolase, class II: fba.
9. From the product of step 7: D-Erythrose 4-phosphate + D-Fructose 6-phosphate <=> Sedoheptulose 7-phosphate + D-Glyceraldehyde 3-phosphate. Reaction R08575 (tal), as in step 2 of module M00007.
10. From the product of step 8: Sedoheptulose 1,7-bisphosphate <=> Sedoheptulose 7-phosphate. Reaction R01845.
11. Sedoheptulose 7-phosphate + D-Glyceraldehyde 3-phosphate <=> D-Ribose 5-phosphate + D-Xylulose 5-phosphate. Reaction R01641 (tkt), as in step 3 of module M00007.
12. D-Ribose 5-phosphate <=> D-Ribulose 5-phosphate. Reaction R01056 (rpiA), as in step 5 of module M00007.
13. From the product of step 11: D-Xylulose 5-phosphate <=> D-Ribulose 5-phosphate. Reaction R01529 (rpe), as in step 4 of module M00007.
14. D-Ribulose 5-phosphate <=> D-Ribulose 1,5-bisphosphate. Reaction R01523.

[Pentose phosphate pathway (Pentose phosphate cycle) (module M00004, partly present)]
1. beta-D-Glucose 6-phosphate <=> D-Glucono-1,5-lactone 6-phosphate. beta-D-Glucose 6-phosphate + NADP+ <=> D-Glucono-1,5-lactone 6-phosphate + NADPH + H+ (R02736, EC 1.1.1.363, 1.1.1.49). Catalysed by glucose-6-phosphate 1-dehydrogenase: zwf (N4261_22820). Alternatively: beta-D-Glucose 6-phosphate + NAD+ <=> D-Glucono-1,5-lactone 6-phosphate + NADH + H+ (R10907, EC 1.1.1.363). Catalysed by glucose-6-phosphate 1-dehydrogenase: zwf.
2. D-Glucono-1,5-lactone 6-phosphate <=> 6-Phospho-D-gluconate. Reaction R02035.
3. 6-Phospho-D-gluconate <=> D-Ribulose 5-phosphate. Reaction R01528 or R10221.
4. D-Ribulose 5-phosphate <=> D-Xylulose 5-phosphate. Reaction R01529 (rpe), as in step 4 of module M00007.
5. From the product of step 3: D-Ribulose 5-phosphate <=> D-Ribose 5-phosphate. Reaction R01056 (rpiA), as in step 5 of module M00007.
6. D-Ribose 5-phosphate + D-Xylulose 5-phosphate <=> Sedoheptulose 7-phosphate + D-Glyceraldehyde 3-phosphate. Reaction R01641 (tkt), as in step 3 of module M00007.
7. Sedoheptulose 7-phosphate + D-Glyceraldehyde 3-phosphate <=> D-Erythrose 4-phosphate + D-Fructose 6-phosphate. Reaction R08575 (tal), as in step 2 of module M00007.
8. D-Erythrose 4-phosphate + D-Xylulose 5-phosphate <=> D-Fructose 6-phosphate + D-Glyceraldehyde 3-phosphate. Reaction R01067 (tkt), as in step 1 of module M00007.
9. D-Fructose 6-phosphate <=> alpha-D-Glucose 6-phosphate. alpha-D-Glucose 6-phosphate <=> D-Fructose 6-phosphate (R13199, EC 5.3.1.9). Catalysed by glucose-6-phosphate isomerase: pgi (N4261_22810).
10. alpha-D-Glucose 6-phosphate <=> beta-D-Glucose 6-phosphate (R02739, EC 5.1.3.15, 5.3.1.9). Catalysed by glucose-6-phosphate 1-epimerase: N4261_02455; glucose-6-phosphate isomerase: pgi.

[Reductive citrate cycle (Arnon-Buchanan cycle) (module M00173, partly present)]
1. Acetyl-CoA <=> Pyruvate. Reaction R01196 or R10866.
2. Pyruvate <=> Phosphoenolpyruvate. ATP + Pyruvate + H2O <=> AMP + Phosphoenolpyruvate + Orthophosphate (R00199, EC 2.7.9.2). Catalysed by pyruvate, water dikinase: ppsA (N4261_18695).
3. Phosphoenolpyruvate <=> Oxaloacetate. Reaction R00345 (ppc), as in step 1 of module M00168.
4. Oxaloacetate <=> (S)-Malate. Reaction R00342 (N4261_10075), as in step 2 of module M00168.
5. (S)-Malate <=> Fumarate. (S)-Malate <=> Fumarate + H2O (R01082, EC 4.2.1.2). Catalysed by fumarate hydratase, class I: N4261_09650; fumarate hydratase, class II: N4261_04865.
6. Fumarate <=> Succinate. Quinone + Succinate <=> Hydroquinone + Fumarate (R02164, EC 1.3.5.1). Catalysed by succinate dehydrogenase flavoprotein subunit: sdhA (N4261_10095); succinate dehydrogenase iron-sulfur subunit: N4261_10100; succinate dehydrogenase cytochrome b subunit: sdhC (N4261_10085); succinate dehydrogenase membrane anchor subunit: sdhD (N4261_10090).
7. Succinate <=> Succinyl-CoA. ATP + Succinate + CoA <=> ADP + Orthophosphate + Succinyl-CoA (R00405, EC 6.2.1.5). Catalysed by succinyl-CoA synthetase alpha subunit: sucD (N4261_25130); succinyl-CoA synthetase beta subunit: sucC (N4261_25135).
8. Succinyl-CoA <=> 2-Oxoglutarate. Reaction R01197.
9. 2-Oxoglutarate <=> Isocitrate. Isocitrate + NADP+ <=> 2-Oxoglutarate + CO2 + NADPH + H+ (R00267, EC 1.1.1.42). Catalysed by isocitrate dehydrogenase: icd (N4261_09320).
10. Isocitrate <=> cis-Aconitate. Isocitrate <=> cis-Aconitate + H2O (R01900, EC 4.2.1.3). Catalysed by aconitate hydratase 2 / 2-methylisocitrate dehydratase: acnB (N4261_10040); aconitate hydratase A / 2-methylisocitrate dehydratase: acnA (N4261_16835).
11. cis-Aconitate <=> Citrate. Citrate <=> cis-Aconitate + H2O (R01325, EC 4.2.1.3). Catalysed by aconitate hydratase 2 / 2-methylisocitrate dehydratase: acnB; aconitate hydratase A / 2-methylisocitrate dehydratase: acnA.
12. Citrate <=> (3S)-Citryl-CoA. Reaction R01322.
13. (3S)-Citryl-CoA <=> Oxaloacetate + Acetyl-CoA. Reaction R00354.

[Phenylacetate degradation, phenylaxetate => acetyl-CoA/succinyl-CoA (module M00878, partly present)]
1. Phenylacetic acid <=> Phenylacetyl-CoA. ATP + Phenylacetic acid + CoA <=> AMP + Diphosphate + Phenylacetyl-CoA (R02539, EC 6.2.1.30). Catalysed by phenylacetate-CoA ligase: paaF (N4261_08595).
2. Phenylacetyl-CoA <=> 2-(1,2-Epoxy-1,2-dihydrophenyl)acetyl-CoA. Phenylacetyl-CoA + Oxygen + NADPH + H+ <=> 2-(1,2-Epoxy-1,2-dihydrophenyl)acetyl-CoA + H2O + NADP+ (R09838, EC 1.14.13.149). Catalysed by ring-1,2-phenylacetyl-CoA epoxidase subunit PaaA: paaA (N4261_08600); ring-1,2-phenylacetyl-CoA epoxidase subunit PaaB: paaB (N4261_08605); ring-1,2-phenylacetyl-CoA epoxidase subunit PaaC: paaC (N4261_08610); ring-1,2-phenylacetyl-CoA epoxidase subunit PaaD: paaJ (N4261_08615); ring-1,2-phenylacetyl-CoA epoxidase subunit PaaE: paaK (N4261_08620).
3. 2-(1,2-Epoxy-1,2-dihydrophenyl)acetyl-CoA <=> 2-Oxepin-2(3H)-ylideneacetyl-CoA (R09837, EC 5.3.3.18). Catalysed by 2-(1,2-epoxy-1,2-dihydrophenyl)acetyl-CoA isomerase: N4261_08585.
4. 2-Oxepin-2(3H)-ylideneacetyl-CoA <=> 3-Oxo-5,6-dehydrosuberyl-CoA semialdehyde. 2-Oxepin-2(3H)-ylideneacetyl-CoA + H2O <=> 3-Oxo-5,6-dehydrosuberyl-CoA semialdehyde (R09836, EC 3.3.2.12). Catalysed by oxepin-CoA hydrolase / 3-oxo-5,6-dehydrosuberyl-CoA semialdehyde dehydrogenase: paaZ (N4261_08635).
5. 3-Oxo-5,6-dehydrosuberyl-CoA semialdehyde <=> 3-Oxo-5,6-dehydrosuberyl-CoA. 3-Oxo-5,6-dehydrosuberyl-CoA semialdehyde + NADP+ + H2O <=> 3-Oxo-5,6-dehydrosuberyl-CoA + NADPH + H+ (R09820, EC 1.2.1.91). Catalysed by oxepin-CoA hydrolase / 3-oxo-5,6-dehydrosuberyl-CoA semialdehyde dehydrogenase: paaZ.
6. 3-Oxo-5,6-dehydrosuberyl-CoA <=> 5-Carboxy-2-pentenoyl-CoA. 3-Oxo-5,6-dehydrosuberyl-CoA + CoA <=> 5-Carboxy-2-pentenoyl-CoA + Acetyl-CoA (R09839, EC 2.3.1.223). Catalysed by 2-(1,2-epoxy-1,2-dihydrophenyl)acetyl-CoA isomerase: N4261_08585.
7. 5-Carboxy-2-pentenoyl-CoA <=> (3S)-3-Hydroxyadipyl-CoA. 5-Carboxy-2-pentenoyl-CoA + H2O <=> (3S)-3-Hydroxyadipyl-CoA (R06942, EC 4.2.1.17). Catalysed by enoyl-CoA hydratase: N4261_22165.
8. (3S)-3-Hydroxyadipyl-CoA <=> 3-Oxoadipyl-CoA. (3S)-3-Hydroxyadipyl-CoA + NAD+ <=> 3-Oxoadipyl-CoA + NADH + H+ (R06941, EC 1.1.1.157). Catalysed by 3-hydroxybutyryl-CoA dehydrogenase: N4261_24475.
9. 3-Oxoadipyl-CoA <=> Succinyl-CoA. Succinyl-CoA + Acetyl-CoA <=> CoA + 3-Oxoadipyl-CoA (R00829, EC 2.3.1.16, 2.3.1.174). Catalysed by acetyl-CoA acyltransferase: N4261_19595, N4261_20390; 3-oxoadipyl-CoA thiolase: pcaF (N4261_24465).

[Formaldehyde assimilation, serine pathway (module M00346, partly present)]
1. Glycine <=> L-Serine. 5,10-Methylenetetrahydrofolate + Glycine + H2O <=> Tetrahydrofolate + L-Serine (R00945, EC 2.1.2.1). Catalysed by glycine hydroxymethyltransferase: N4261_10715.
2. L-Serine <=> Hydroxypyruvate. Reaction R00588.
3. Hydroxypyruvate <=> D-Glycerate. D-Glycerate + NAD+ <=> Hydroxypyruvate + NADH + H+ (R01388, EC 1.1.1.81). Catalysed by glyoxylate/hydroxypyruvate/2-ketogluconate reductase: N4261_06025.
4. D-Glycerate <=> 2-Phospho-D-glycerate. D-Glycerate + ATP <=> 2-Phospho-D-glycerate + ADP (R08572, EC 2.7.1.165). Catalysed by glycerate 2-kinase: N4261_21405.
5. 2-Phospho-D-glycerate <=> Phosphoenolpyruvate. 2-Phospho-D-glycerate <=> Phosphoenolpyruvate + H2O (R00658, EC 4.2.1.11). Catalysed by enolase 1/2/3: eno (N4261_11105).
6. Phosphoenolpyruvate <=> Oxaloacetate. Reaction R00345 (ppc), as in step 1 of module M00168.
7. Oxaloacetate <=> (S)-Malate. Reaction R00342 (N4261_10075), as in step 2 of module M00168.
8. (S)-Malate <=> L-Malyl-CoA. Reaction R01256.
9. L-Malyl-CoA <=> Glyoxylate. Reaction R00473.
10. Glyoxylate <=> Glycine. Reaction R00588.

[Semi-phosphorylative Entner-Doudoroff pathway, gluconate => glycerate-3P (module M00308, partly present)]
1. D-Gluconic acid <=> 2-Dehydro-3-deoxy-D-gluconate. Reaction R01538.
2. 2-Dehydro-3-deoxy-D-gluconate <=> 2-Dehydro-3-deoxy-6-phospho-D-gluconate. ATP + 2-Dehydro-3-deoxy-D-gluconate <=> ADP + 2-Dehydro-3-deoxy-6-phospho-D-gluconate (R01541, EC 2.7.1.45). Catalysed by 2-dehydro-3-deoxygluconokinase: N4261_20030.
3. 2-Dehydro-3-deoxy-6-phospho-D-gluconate <=> D-Glyceraldehyde 3-phosphate + Pyruvate (R05605, EC 4.1.2.14). Catalysed by 2-dehydro-3-deoxyphosphogluconate aldolase / (4S)-4-hydroxy-2-oxoglutarate aldolase: N4261_10790.
4. D-Glyceraldehyde 3-phosphate <=> 3-Phospho-D-glyceroyl phosphate. Reaction R01061 (gap), as in step 3 of module M00165.
5. 3-Phospho-D-glyceroyl phosphate <=> 3-Phospho-D-glycerate. Reaction R01512 (N4261_03335), as in step 2 of module M00165.

[Assimilatory nitrate reduction, nitrate => ammonia (module M00531, partly present)]
1. Nitrate <=> Nitrite. Reaction R00791 or R00794 or R00796 or R00798.
2. Nitrite <=> Ammonia. Ammonia + 3 NAD+ + 2 H2O <=> Nitrite + 3 NADH + 3 H+ (R00787, EC 1.7.1.4). Catalysed by nitrite reductase [NAD(P)H] small subunit: nirD (N4261_23400); nitrite reductase [NAD(P)H] large subunit: nirB (N4261_23405). Alternatively: Ammonia + 3 NADP+ + 2 H2O <=> Nitrite + 3 NADPH + 3 H+ (R00789, EC 1.7.1.4). Catalysed by nitrite reductase [NAD(P)H] small subunit: nirD; nitrite reductase [NAD(P)H] large subunit: nirB.

[Dimethylsulfoniopropionate (DMSP) degradation, demethylation pathway, DMSP => methanethiol (module M00990, partly present)]
1. S,S-Dimethyl-beta-propiothetin <=> 3-(Methylthio)propanoate. Reaction R10333.
2. 3-(Methylthio)propanoate <=> 3-(Methylthio)propanoyl-CoA. ATP + 3-(Methylthio)propanoate + CoA <=> AMP + Diphosphate + 3-(Methylthio)propanoyl-CoA (R10820, EC 6.2.1.44). Catalysed by 3-(methylthio)propionyl---CoA ligase: N4261_19640.
3. 3-(Methylthio)propanoyl-CoA <=> 3-(Methylthio)acryloyl-CoA. 3-(Methylthio)propanoyl-CoA + Acceptor <=> 3-(Methylthio)acryloyl-CoA + Reduced acceptor (R11130, EC 1.3.99.41). Catalysed by 3-(methylsulfanyl)propanoyl-CoA dehydrogenase: N4261_19000, N4261_20405.
4. 3-(Methylthio)acryloyl-CoA <=> Methanethiol + Acetaldehyde. Reaction R10936.

[Further reactions]
Acetyl-CoA <=> Malonyl-CoA. ATP + Acetyl-CoA + HCO3- <=> ADP + Orthophosphate + Malonyl-CoA (R00742, EC 6.4.1.2). Catalysed by acetyl-CoA carboxylase, biotin carboxylase subunit: accC (N4261_22570); acetyl-CoA carboxylase carboxyl transferase subunit alpha: N4261_09390; acetyl-CoA carboxylase carboxyl transferase subunit beta: accD (N4261_10335); acetyl-CoA carboxylase biotin carboxyl carrier protein: accB (N4261_22565).
3-Hydroxypropionyl-CoA <=> Propenoyl-CoA. 3-Hydroxypropionyl-CoA <=> Propenoyl-CoA + H2O (R03045, EC 4.2.1.17). Catalysed by enoyl-CoA hydratase: N4261_22165.
Propanoyl-CoA <=> (S)-Methylmalonyl-CoA. ATP + Propanoyl-CoA + HCO3- <=> ADP + Orthophosphate + (S)-Methylmalonyl-CoA (R01859, EC 6.4.1.3). Catalysed by propionyl-CoA carboxylase alpha subunit: N4261_10250; propionyl-CoA carboxylase beta subunit: N4261_10245.
(R)-Methylmalonyl-CoA <=> Succinyl-CoA (R00833, EC 5.4.99.2). Catalysed by methylmalonyl-CoA mutase: scpA (N4261_10235).
Crotonoyl-CoA <=> (S)-3-Hydroxybutanoyl-CoA. (S)-3-Hydroxybutanoyl-CoA <=> Crotonoyl-CoA + H2O (R03026, EC 4.2.1.17). Catalysed by enoyl-CoA hydratase: N4261_22165.
(S)-3-Hydroxybutanoyl-CoA <=> Acetoacetyl-CoA. (S)-3-Hydroxybutanoyl-CoA + NAD+ <=> Acetoacetyl-CoA + NADH + H+ (R01975, EC 1.1.1.35). Catalysed by 3-hydroxyacyl-CoA dehydrogenase: N4261_19600, N4261_20395.
Acetoacetyl-CoA <=> Acetyl-CoA. 2 Acetyl-CoA <=> CoA + Acetoacetyl-CoA (R00238, EC 2.3.1.16, 2.3.1.9). Catalysed by acetyl-CoA C-acetyltransferase: N4261_04825, N4261_19595, N4261_19910; acetyl-CoA acyltransferase: N4261_19595, N4261_20390.
4-Hydroxy-2-oxopentanoate <=> Pyruvate + Acetaldehyde. Acetaldehyde + Pyruvate <=> 4-Hydroxy-2-oxopentanoate (R00750, EC 4.1.3.39). Catalysed by 4-hydroxy 2-oxovalerate aldolase: dmpG (N4261_21135).
Acetaldehyde <=> Acetyl-CoA. Acetaldehyde + CoA + NAD+ <=> Acetyl-CoA + NADH + H+ (R00228, EC 1.2.1.10). Catalysed by acetaldehyde dehydrogenase: N4261_21130.
Acetoacetyl-CoA <=> (R)-3-Hydroxybutanoyl-CoA. (R)-3-Hydroxybutanoyl-CoA + NADP+ <=> Acetoacetyl-CoA + NADPH + H+ (R01977, EC 1.1.1.36). Catalysed by acetoacetyl-CoA reductase: phbB (N4261_19905).
Oxaloacetate + Acetyl-CoA <=> Citrate. Citrate + CoA <=> Acetyl-CoA + H2O + Oxaloacetate (R00351, EC 2.3.3.1). Catalysed by citrate synthase: gltA (N4261_10110), N4261_15870.
Isocitrate <=> Oxalosuccinate. Isocitrate + NADP+ <=> Oxalosuccinate + NADPH + H+ (R01899, EC 1.1.1.42). Catalysed by isocitrate dehydrogenase: icd.
Oxalosuccinate <=> 2-Oxoglutarate. Oxalosuccinate <=> 2-Oxoglutarate + CO2 (R00268, EC 1.1.1.42). Catalysed by isocitrate dehydrogenase: icd.
2-Oxoglutarate <=> L-Glutamate. L-Glutamate + NADP+ + H2O <=> 2-Oxoglutarate + Ammonia + NADPH + H+ (R00248, EC 1.4.1.13, 1.4.1.3). Catalysed by glutamate dehydrogenase (NAD(P)+): N4261_25960; glutamate synthase (NADPH) large chain: N4261_05270; glutamate synthase (NADPH) small chain: N4261_05275.
5-Oxopentanoate <=> Glutarate. 5-Oxopentanoate + NAD+ + H2O <=> Glutarate + NADH + H+ (R02401, EC 1.2.1.20). Catalysed by succinate-semialdehyde dehydrogenase / glutarate-semialdehyde dehydrogenase: N4261_07670.
Glutaryl-CoA <=> Crotonoyl-CoA. Glutaryl-CoA + Electron-transferring flavoprotein <=> Crotonoyl-CoA + Reduced electron-transferring flavoprotein + CO2 (R02488, EC 1.3.8.6). Catalysed by glutaryl-CoA dehydrogenase: N4261_18135.
Delta1-Piperideine-2-carboxylate <=> L-Pipecolate. L-Pipecolate + NADP+ <=> Delta1-Piperideine-2-carboxylate + NADPH + H+ (R02203, EC 1.5.1.1). Catalysed by 1-piperideine-2-carboxylate/1-pyrroline-2-carboxylate reductase [NAD(P)H]: N4261_19955.
trans-3-Hydroxycinnamate <=> trans-2,3-Dihydroxycinnamate. trans-3-Hydroxycinnamate + Oxygen + NADH + H+ <=> trans-2,3-Dihydroxycinnamate + H2O + NAD+ (R06787, EC 1.14.13.127). Catalysed by 3-(3-hydroxy-phenyl)propionate hydroxylase: N4261_19790.
Acetate <=> Acetyl-CoA. ATP + Acetate + CoA <=> AMP + Diphosphate + Acetyl-CoA (R00235, EC 6.2.1.1). Catalysed by acetyl-CoA synthetase: N4261_06895, acs (N4261_09695).
10-Formyltetrahydrofolate <=> 5,10-Methenyltetrahydrofolate. 5,10-Methenyltetrahydrofolate + H2O <=> 10-Formyltetrahydrofolate + H+ (R01655, EC 3.5.4.9). Catalysed by methylenetetrahydrofolate dehydrogenase (NADP+) / methenyltetrahydrofolate cyclohydrolase: folD (N4261_19985).
5,10-Methenyltetrahydrofolate <=> 5,10-Methylenetetrahydrofolate. 5,10-Methylenetetrahydrofolate + NADP+ <=> 5,10-Methenyltetrahydrofolate + NADPH (R01220, EC 1.5.1.5). Catalysed by methylenetetrahydrofolate dehydrogenase (NADP+) / methenyltetrahydrofolate cyclohydrolase: folD.
5,10-Methylenetetrahydrofolate <=> 5-Methyltetrahydrofolate. 5-Methyltetrahydrofolate + NAD+ <=> 5,10-Methylenetetrahydrofolate + NADH + H+ (R07168, EC 1.5.1.54). Catalysed by methylenetetrahydrofolate reductase (NADH): metF (N4261_03560).
(2R)-3-Sulfolactate <=> 3-Sulfopyruvate. (2R)-3-Sulfolactate + NAD+ <=> 3-Sulfopyruvate + NADH + H+ (R07136, EC 1.1.1.37). Catalysed by malate dehydrogenase: N4261_10075.
L-Aspartate <=> 4-Phospho-L-aspartate. ATP + L-Aspartate <=> ADP + 4-Phospho-L-aspartate (R00480, EC 2.7.2.4). Catalysed by aspartate kinase: N4261_09400.
4-Phospho-L-aspartate <=> L-Aspartate 4-semialdehyde. L-Aspartate 4-semialdehyde + Orthophosphate + NADP+ <=> 4-Phospho-L-aspartate + NADPH + H+ (R02291, EC 1.2.1.11). Catalysed by aspartate-semialdehyde dehydrogenase: asd (N4261_10305).
3-Oxopropanoate <=> Acetyl-CoA. 3-Oxopropanoate + CoA + NAD+ <=> Acetyl-CoA + CO2 + NADH + H+ (R00705, EC 1.2.1.18, 1.2.1.27). Catalysed by malonate-semialdehyde dehydrogenase (acetylating) / methylmalonate-semialdehyde dehydrogenase: N4261_01375.
3-Oxopropanoate <=> Acetyl-CoA. 3-Oxopropanoate + CoA + NADP+ <=> Acetyl-CoA + CO2 + NADPH + H+ (R00706, EC 1.2.1.18). Catalysed by malonate-semialdehyde dehydrogenase (acetylating) / methylmalonate-semialdehyde dehydrogenase: N4261_01375.
6-Phospho-D-gluconate <=> 2-Dehydro-3-deoxy-6-phospho-D-gluconate. 6-Phospho-D-gluconate <=> 2-Dehydro-3-deoxy-6-phospho-D-gluconate + H2O (R02036, EC 4.2.1.12). Catalysed by phosphogluconate dehydratase: edd (N4261_10785).
(S)-Malate <=> Pyruvate + CO2. (S)-Malate + NADP+ <=> Pyruvate + CO2 + NADPH + H+ (R00216, EC 1.1.1.40). Catalysed by malate dehydrogenase (oxaloacetate-decarboxylating)(NADP+): N4261_03340, N4261_24560.
Thiosulfate <=> Sulfate. Thiosulfate + 5 H2O + 8 Ferricytochrome c <=> 2 Sulfate + 8 Ferrocytochrome c + 10 H+ (R10151). Catalysed by L-cysteine S-thiosulfotransferase: soxA (N4261_25330).
Hydrogen sulfide <=> Sulfur. Hydrogen sulfide + 2 Ferricytochrome c <=> Sulfur + 2 Ferrocytochrome c + 2 H+ (R09499, EC 1.8.2.3). Catalysed by sulfide dehydrogenase [flavocytochrome c] flavoprotein chain: N4261_24360.
(Z)-But-2-ene-1,2,3-tricarboxylate <=> (2S,3R)-3-Hydroxybutane-1,2,3-tricarboxylate. (2S,3R)-3-Hydroxybutane-1,2,3-tricarboxylate <=> (Z)-But-2-ene-1,2,3-tricarboxylate + H2O (R04425, EC 4.2.1.99). Catalysed by aconitate hydratase 2 / 2-methylisocitrate dehydratase: acnB; aconitate hydratase A / 2-methylisocitrate dehydratase: acnA.
Acetaldehyde <=> Acetate. Acetaldehyde + NADP+ + H2O <=> Acetate + NADPH + H+ (R00711, EC 1.2.1.-). Catalysed by aldehyde dehydrogenase: N4261_22645.
Glycolate <=> Glyoxylate. Glycolate + NADP+ <=> Glyoxylate + NADPH + H+ (R00465, EC 1.1.1.79). Catalysed by glyoxylate/hydroxypyruvate/2-ketogluconate reductase: N4261_06025.
Glycolate <=> Glyoxylate. Glycolate + Oxygen <=> Glyoxylate + Hydrogen peroxide (R00475, EC 1.1.3.15). Catalysed by glycolate dehydrogenase FAD-linked subunit: N4261_02115; glycolate dehydrogenase FAD-binding subunit: glcE (N4261_02110); glycolate dehydrogenase iron-sulfur subunit: glcF (N4261_02095).
Glycolate <=> Glyoxylate. Glycolate + Acceptor <=> Glyoxylate + Reduced acceptor (R00476, EC 1.1.99.14). Catalysed by glycolate dehydrogenase FAD-linked subunit: N4261_02115; glycolate dehydrogenase FAD-binding subunit: glcE; glycolate dehydrogenase iron-sulfur subunit: glcF.
Fumarate + Acetoacetate <=> 4-Fumarylacetoacetate. Acetoacetate + Fumarate <=> 4-Fumarylacetoacetate + H2O (R01364, EC 3.7.1.2). Catalysed by fumarylacetoacetase: fahA (N4261_19805); fumarylacetoacetate (FAA) hydrolase: N4261_02155.
(S)-Malate <=> Glyoxylate. (S)-Malate + CoA <=> Acetyl-CoA + H2O + Glyoxylate (R00472, EC 2.3.3.9). Catalysed by malate synthase: N4261_24695.
Pyruvate <=> Phosphoenolpyruvate. ATP + Pyruvate <=> ADP + Phosphoenolpyruvate (R00200, EC 2.7.1.40). Catalysed by pyruvate kinase: pyk (N4261_03345).
Phosphonoacetaldehyde <=> Phosphonoacetate. Phosphonoacetaldehyde + NAD+ + H2O <=> Phosphonoacetate + NADH + H+ (R04251, EC 1.2.1.-). Catalysed by phosphonoacetaldehyde dehydrogenase: phnY (N4261_13295).
Phosphonoacetate <=> Acetate. Phosphonoacetate + H2O <=> Acetate + Orthophosphate (R00318, EC 3.11.1.2). Catalysed by phosphonoacetate hydrolase: phnA (N4261_13285).
Pyruvate <=> Acetyl-CoA. Pyruvate + CoA + NAD+ <=> Acetyl-CoA + CO2 + NADH + H+ (R00209, EC 1.2.1.104). Catalysed by pyruvate dehydrogenase E1 component: aceE (N4261_19970); dihydrolipoyl dehydrogenase: lpdA (N4261_18940), lpdA (N4261_19960); pyruvate dehydrogenase E2 component (dihydrolipoyllysine-residue acetyltransferase): aceF (N4261_19965).
Succinate semialdehyde <=> Succinate. Succinate semialdehyde + NAD+ + H2O <=> Succinate + NADH + H+ (R00713, EC 1.2.1.16). Catalysed by succinate-semialdehyde dehydrogenase / glutarate-semialdehyde dehydrogenase: N4261_07670.
Succinate semialdehyde <=> Succinate. Succinate semialdehyde + NADP+ + H2O <=> Succinate + NADPH + H+ (R00714, EC 1.2.1.16, 1.2.1.79). Catalysed by succinate-semialdehyde dehydrogenase / glutarate-semialdehyde dehydrogenase: N4261_07670.
(S)-3-Hydroxybutanoyl-CoA <=> Acetoacetyl-CoA. (S)-3-Hydroxybutanoyl-CoA + NADP+ <=> Acetoacetyl-CoA + NADPH + H+ (R01976, EC 1.1.1.157). Catalysed by 3-hydroxybutyryl-CoA dehydrogenase: N4261_24475.
